RA8 (SystemsBioinformatics/pub-data): L-isoleucine biosynthesis IV
Organism: Pseudomonas putida KT2440
3 reactions and 9 genes.

1. propanoate:CoA ligase (AMP-forming);propionate-CoA ligase;propionyl-CoA synthetase (PROPIONATE--COA-LIGASE-RXN), EC 6.2.1.17
   ATP + CoA + propanoate -> AMP + diphosphate + propanoyl-CoA  (system)
   Genes: PP_2213 or PP_2351 or PP_4487 or PP_4702

2. pyruvate:2-oxobutanoate acetaldehydetransferase (decarboxylating);acetohydroxybutanoate synthase;(S)-2-aceto-2-hydroxybutanoate synthase (ACETOOHBUTSYN-RXN), EC 2.2.1.6
   2-oxobutanoate + H+ + pyruvate -> (S)-2-aceto-2-hydroxybutanoate + CO2  (system)
   Genes: PP_1394 or PP_3723 or PP_4679 or PP_4680

3. dihydroxy-acid dehydratase;2,3-dihydroxy-3-methylvalerate hydro-lyase;(R)-2,3-dihydroxy-3-methylpentanoate dehydratase (DIHYDROXYMETVALDEHYDRAT-RXN), EC 4.2.1.9
   (R)-2,3-dihydroxy-3-methylpentanoate -> (S)-3-methyl-2-oxopentanoate + H2O  (system)
   Genes: PP_5128

Genes: PP_2213, PP_2351, PP_4487, PP_4702, PP_1394, PP_3723, PP_4679, PP_4680, PP_5128